Dioxin degradation in Haloterrigena turkmenica (strain ATCC 51198 / DSM 5511 / NCIMB 13204 / VKM B-1734)
Subsystem of Path2Models BMID000000140444, a genome-scale metabolic model of Haloterrigena turkmenica (strain ATCC 51198 / DSM 5511 / NCIMB 13204 / VKM B-1734). It holds 2 reactions and 17 genes.
The model assigns no subsystems; reactions are grouped by the KEGG pathway of their KEGG reaction, so a group may be only a fragment of its pathway. Arrows are two-way because the pipeline did not curate directions.

reaction | equation | compartment | EC | gene rule | PMID
MNXR353_i: acetaldehyde:NAD+ oxidoreductase (CoA-acetylating) | H(+) + NADH(2-) + acetyl-CoA(4-) <-> CoA + acetaldehyde + NAD(+) | intracellular | 1.2.1.10 | MetaCyc_GH7B_4496_MONOMER or MetaCyc_GH7B_4547_MONOMER or MetaCyc_GH7B_4798_MONOMER or MetaCyc_GH7B_4828_MONOMER or MetaCyc_GH7B_3887_MONOMER or MetaCyc_GH7B_4077_MONOMER or MetaCyc_GH7B_4122_MONOMER or MetaCyc_GH7B_4261_MONOMER or MetaCyc_GH7B_4274_MONOMER or MetaCyc_GH7B_360_MONOMER or MetaCyc_GH7B_516_MONOMER or MetaCyc_GH7B_544_MONOMER or MetaCyc_GH7B_1185_MONOMER or MetaCyc_GH7B_1226_MONOMER or MetaCyc_GH7B_1659_MONOMER | -
MNXR2997_i: 4-hydroxy-2-oxopentanoate pyruvate-lyase (acetaldehyde-forming) | pyruvate + acetaldehyde <-> 4-hydroxy-2-oxopentanoate | intracellular | 4.1.3.39 | MetaCyc_GH7B_4099_MONOMER or MetaCyc_GH7B_4465_MONOMER | -

Genes: MetaCyc_GH7B_4099_MONOMER, MetaCyc_GH7B_4465_MONOMER, MetaCyc_GH7B_4496_MONOMER, MetaCyc_GH7B_4547_MONOMER, MetaCyc_GH7B_4798_MONOMER, MetaCyc_GH7B_4828_MONOMER, MetaCyc_GH7B_3887_MONOMER, MetaCyc_GH7B_4077_MONOMER, MetaCyc_GH7B_4122_MONOMER, MetaCyc_GH7B_4261_MONOMER, MetaCyc_GH7B_4274_MONOMER, MetaCyc_GH7B_360_MONOMER, MetaCyc_GH7B_516_MONOMER, MetaCyc_GH7B_544_MONOMER, MetaCyc_GH7B_1185_MONOMER, MetaCyc_GH7B_1226_MONOMER, MetaCyc_GH7B_1659_MONOMER